Cardiolipin Biosynthesis CL(16:0/18:2(9Z,12Z)/20:4(5Z,8Z,11Z,14Z)/18:2(9Z,12Z)) (SMP0092761, PW093782)

Organism: Rattus norvegicus
Category: Metabolic

Description
Cardiolipin (CL) is an important component of the inner mitochondrial membrane where it constitutes about 20% of the total lipid composition. It is essential for the optimal function of numerous enzymes that are involved in mitochondrial energy metabolism (Wikipedia). Cardiolipin biosynthesis occurs mainly in the mitochondria, but there also exists an alternative synthesis route for CDP-diacylglycerol that takes place in the endoplasmic reticulum. This second route may supplement this pathway. All membrane-localized enzymes are coloured dark green in the image. First, dihydroxyacetone phosphate (or glycerone phosphate) from glycolysis is used by the cytosolic enzyme glycerol-3-phosphate dehydrogenase [NAD(+)] to synthesize sn-glycerol 3-phosphate. Second, the mitochondrial outer membrane enzyme glycerol-3-phosphate acyltransferase esterifies an acyl-group to the sn-1 position of sn-glycerol 3-phosphate to form 1-acyl-sn-glycerol 3-phosphate (lysophosphatidic acid or LPA). Third, the enzyme 1-acyl-sn-glycerol-3-phosphate acyltransferase converts LPA into phosphatidic acid (PA or 1,2-diacyl-sn-glycerol 3-phosphate) by esterifying an acyl-group to the sn-2 position of the glycerol backbone. PA is then transferred to the inner mitochondrial membrane to continue cardiolipin synthesis. Fourth, magnesium-dependent phosphatidate cytidylyltransferase catalyzes the conversion of PA into CDP-diacylglycerol. Fifth, CDP-diacylglycerol--glycerol-3-phosphate 3-phosphatidyltransferase synthesizes phosphatidylglycerophosphate (PGP). Sixth, phosphatidylglycerophosphatase and protein-tyrosine phosphatase dephosphorylates PGP to form phosphatidylglycerol (PG). Last, cardiolipin synthase catalyzes the synthesis of cardiolipin by transferring a phosphatidyl group from a second CDP-diacylglycerol to PG. It requires a divalent metal cation cofactor.

Proteins
Phosphatidate cytidylyltransferase (Cds2, G3V8W2); Phosphatidylglycerophosphatase and protein-tyrosine phosphatase 1 (Ptpmt1, G3V7B6); CDP-diacylglycerol--glycerol-3-phosphate 3-phosphatidyltransferase (Pgs1, D4A5W8); Cardiolipin synthase (CMP-forming) (Crls1, Q5U2V5); Glycerol-3-phosphate dehydrogenase [NAD(+)] (Gpd1l, D3ZAP9); Glycerol-3-phosphate acyltransferase 2, mitochondrial (Gpat2, D3ZI76); 1-acylglycerol-3-phosphate O-acyltransferase 1

Metabolites
CDP-DG(16:0/18:2(9Z,12Z)); CDP-DG(20:4(5Z,8Z,11Z,14Z)/18:2(9Z,12Z)); CL(16:0/18:2(9Z,12Z)/20:4(5Z,8Z,11Z,14Z)/18:2(9Z,12Z)); Coenzyme A; Cytidine monophosphate; Cytidine triphosphate; Dihydroxyacetone phosphate; Glycerol 3-phosphate; Hydrogen Ion; LPA(16:0/0:0); Linoleoyl-CoA; NAD; NADH; PA(16:0/18:2(9Z,12Z)); PG(16:0/18:2(9Z,12Z)); PGP(16:0/18:2(9Z,12Z)); Palmityl-CoA; Phosphate; Pyrophosphate; Water

Reactions and transport
1. NADH + Dihydroxyacetone phosphate + Hydrogen Ion => NAD + Glycerol 3-phosphate; catalyst: Glycerol-3-phosphate dehydrogenase [NAD(+)], cytoplasmic (Gpd1l)
2. Palmityl-CoA + Glycerol 3-phosphate => Coenzyme A + LPA(16:0/0:0); catalyst: Glycerol-3-phosphate acyltransferase 2, mitochondrial (Gpat2)
3. Linoleoyl-CoA + LPA(16:0/0:0) => Coenzyme A + PA(16:0/18:2(9Z,12Z)); catalyst: 1-acylglycerol-3-phosphate O-acyltransferase 1
4. Transport: PA(16:0/18:2(9Z,12Z)) [Mitochondrial Outer Membrane] => PA(16:0/18:2(9Z,12Z)) [Mitochondrial Inner Membrane]
5. Cytidine triphosphate + PA(16:0/18:2(9Z,12Z)) => CDP-DG(16:0/18:2(9Z,12Z)) + Pyrophosphate; catalyst: Phosphatidate cytidylyltransferase (Cds2); EC 2.7.7.41
6. CDP-DG(16:0/18:2(9Z,12Z)) + Glycerol 3-phosphate => Cytidine monophosphate + PGP(16:0/18:2(9Z,12Z)); catalyst: CDP-diacylglycerol--glycerol-3-phosphate 3-phosphatidyltransferase (Pgs1); EC 2.7.8.5
7. Water + PGP(16:0/18:2(9Z,12Z)) => PG(16:0/18:2(9Z,12Z)) + Phosphate; catalyst: Phosphatidylglycerophosphatase and protein-tyrosine phosphatase 1 (Ptpmt1)
8. CDP-DG(20:4(5Z,8Z,11Z,14Z)/18:2(9Z,12Z)) + PG(16:0/18:2(9Z,12Z)) => Cytidine monophosphate + CL(16:0/18:2(9Z,12Z)/20:4(5Z,8Z,11Z,14Z)/18:2(9Z,12Z)); catalyst: Cardiolipin synthase (CMP-forming) (Crls1)

Linked pathways
Glycolysis via Dihydroxyacetone phosphate